Methionine Metabolism in Leminorella grimontii ATCC 33999 DSM 5078
Subsystem of EMBL GEMs Leminorella grimontii ATCC 33999 DSM 5078, a genome-scale metabolic model of Leminorella grimontii ATCC 33999 DSM 5078. It holds 14 reactions and 15 genes.
The model file names no subsystems; reactions are grouped by the subsystem or pathway that their identifiers have in BiGG, VMH, KEGG or MetaCyc, so a group may be only a fragment of its pathway.

1. S-adenosylhomocysteine nucleosidase, EC 3.2.2.9
   S-Adenosyl-L-homocysteine + H2O => Adenine + S-Ribosyl-L-homocysteine  (cytosol)
   Genes: WP_027274642.1

2. S-ribosylhomocysteine cleavage enzyme, EC 4.4.1.21
   S-Ribosyl-L-homocysteine => 4,5-dihydroxy-2,3-pentanedione + L-Homocysteine  (cytosol)
   Genes: WP_027273926.1

3. 4,5-dihydroxy-2,3-pentanedione cyclization (spontaneous)
   4,5-dihydroxy-2,3-pentanedione => H2O + 4-hydroxy-5-methyl-3(2H)-furanone  (cytosol)
   Genes: none (spontaneous)

4. Methionine synthase, EC 2.1.1.13
   5-Methyltetrahydrofolate + L-Homocysteine => H+ + L-Methionine + 5,6,7,8-Tetrahydrofolate  (cytosol)
   Genes: WP_027275460.1 or WP_027275763.1

5. Methionine adenosyltransferase, EC 2.5.1.6
   ATP + H2O + L-Methionine => S-Adenosyl-L-methionine + Phosphate + Diphosphate  (cytosol)
   Genes: WP_027275250.1

6. Methionine oxidation 2 (spontaneous)
   Hydrogen peroxide + L-Methionine => H2O + L-methionine-R-sulfoxide  (cytosol)
   Genes: none (spontaneous)

7. L-methionine-R-sulfoxide reductase, EC 1.8.4.14
   L-methionine-R-sulfoxide + Reduced thioredoxin => H2O + L-Methionine + Oxidized thioredoxin  (cytosol)
   Genes: (WP_027274119.1 and WP_027274556.1) or (WP_027274556.1 and WP_027275422.1)

8. METS, EC 2.1.1.13
   5-Methyltetrahydrofolate + L-Homocysteine => L-Methionine + 5,6,7,8-Tetrahydrofolate  (cytosol)
   Genes: WP_027275460.1 or WP_027275763.1

9. Homoserine O trans acetylase, EC 2.3.1.31
   Acetyl-CoA + L-Homoserine <=> CoA + O Acetyl L homoserine  (cytosol)
   Genes: WP_027274032.1

10. O acetylhomoserine  thiol  lyase, EC 2.5.1.49
   Hydrogen sulfide + O Acetyl L homoserine => Acetate + H+ + L-Homocysteine  (cytosol)
   Genes: WP_027273221.1

11. Homoserine O-succinyltransferase, EC 2.3.1.46
   L-Homoserine + Succinyl-CoA => CoA + O-Succinyl-L-homoserine  (cytosol)
   Genes: WP_027275762.1

12. O-succinylhomoserine lyase (L-cysteine), EC 2.5.1.48
   L-Cysteine + O-Succinyl-L-homoserine => L-Cystathionine + H+ + Succinate  (cytosol)
   Genes: WP_027273651.1

13. Cystathionine b-lyase, EC 4.4.1.8
   L-Cystathionine + H2O => L-Homocysteine + Ammonium + Pyruvate  (cytosol)
   Genes: WP_027273370.1 or WP_027274359.1

14. L-methionine-S-oxide reductase, EC 1.8.4.14
   L-Methionine Sulfoxide + Reduced thioredoxin => H2O + L-Methionine + Oxidized thioredoxin  (cytosol)
   Genes: (WP_027274119.1 and WP_027276085.1) or (WP_027275422.1 and WP_027276085.1)